One subsystem of SRR9275315.asm1 (Gibbons-Lab/2021_microbiome_course_data), a genome-scale metabolic model of an organism or community that the file does not name: 16 reactions and 9 genes.
The model file names no subsystems; reactions are grouped by the subsystem or pathway that their identifiers have in BiGG, VMH, KEGG or MetaCyc, so a group may be only a fragment of its pathway.

- N-Acetyl-D-mannosamine + H2O + Phosphoenolpyruvate ⇌ N-Acetylneuraminate + Phosphate in the cytosol. N-Acetylneuraminate pyruvate-lyase (EC 2.5.1.56), no gene assigned. Rhea 19273, 19274; KEGG R01804; MetaNetX MNXR95297.
- 2 Undecaprenyl-diphospho-N-acetylmuramoyl-(N-acetylglucosamine)-L-ala-D-glu-meso-2,6-diaminopimeloyl-D-ala-D-ala [cytosol] → 2 H+ [cytosol] + Two linked disacharide pentapeptide murein units (uncrosslinked, middle of chain) [periplasm] + 2 Undecaprenyl diphosphate [cytosol]. Murein polymerizing transglycosylase, encoded by k141_311_16 or k141_346_11 or k141_92_25 or k141_97_232 or (k141_311_16 and k141_346_11) or (k141_311_16 and k141_92_25) or (k141_311_16 and k141_97_232). MetaNetX MNXR143249.
- Two linked disacharide pentapeptide murein units (uncrosslinked, middle of chain) → D-Alanine + Two disacharide linked murein units, pentapeptide crosslinked tetrapeptide (A2pm->D-ala) (middle of chain) in the periplasm. Murein crosslinking transpeptidase 1A:(A2pm->D-ala) (periplasm), encoded by k141_346_11 or k141_35_1 or k141_384_57 or k141_97_232. MetaNetX MNXR101426.
- H2O + Two disacharide linked murein units, pentapeptide crosslinked tetrapeptide (A2pm->D-ala) (middle of chain) → D-Alanine + Two disacharide linked murein units, tetrapeptide corsslinked tetrapeptide (A2pm->D-ala) (middle of chain) in the periplasm. Murein D,D-carboxypeptidase (murein5px4p) (periplasm) (EC 3.4.16.4), encoded by k141_224_55. MetaNetX MNXR143206.
- H2O + Two disacharide linked murein units, pentapeptide crosslinked tetrapeptide (A2pm->D-ala) (middle of chain) → D-Alanyl-D-alanine + Two disacharide linked murein units, tripeptide crosslinked tetrapeptide (A2pm->D-ala) (middle of chain) in the periplasm. Murein L,D-carboxypeptidase (murein5px4p) (periplasm) (EC 3.4.17.13), encoded by k141_265_36. MetaNetX MNXR143237.
- Two linked disacharide pentapeptide murein units (uncrosslinked, middle of chain) → D-Alanyl-D-alanine + Two disacharide linked murein units, pentapeptide corsslinked tripeptide (A2pm->A2pm) (middle of chain) in the periplasm. Murein crosslinking transpeptidase 1B:(A2pm->A2pm) (periplasm), encoded by k141_265_36 or k141_346_11 or k141_35_1 or k141_97_232. MetaNetX MNXR143204.
- H2O + Two disacharide linked murein units, pentapeptide corsslinked tripeptide (A2pm->A2pm) (middle of chain) → D-Alanyl-D-alanine + Two disacharide linked murein units, tripeptide crosslinked tripeptide (A2pm->A2pm) (middle of chain) in the periplasm. Murein L,D-carboxypeptidase (murein5px3p) (periplasm) (EC 3.4.17.13), encoded by k141_265_36. MetaNetX MNXR143241.
- H2O + Two linked disacharide pentapeptide murein units (uncrosslinked, middle of chain) → D-Alanine + Two linked disacharide pentapeptide and tetrapeptide murein units (uncrosslinked, middle of chain) in the periplasm. Murein D,D-carboxypeptidase (murein5p5p) (periplasm) (EC 3.4.16.4), encoded by k141_224_55. MetaNetX MNXR101431.
- H2O + Two linked disacharide pentapeptide and tetrapeptide murein units (uncrosslinked, middle of chain) → D-Alanine + Two linked disacharide tetrapeptide murein units (uncrosslinked, middle of chain) in the periplasm. Murein D,D-carboxypeptidase (murein5p4p) (periplasm) (EC 3.4.16.4), encoded by k141_224_55. MetaNetX MNXR143208.
- H2O + Two linked disacharide tetrapeptide murein units (uncrosslinked, middle of chain) → D-Alanine + Two linked disacharide tetrapeptide and tripeptide murein units (uncrosslinked, middle of chain) in the periplasm. Murein L,D-carboxypeptidase (murein4p4p) (periplasm) (EC 3.4.17.13), encoded by k141_265_36. MetaNetX MNXR143238.
- H2O + Two linked disacharide tetrapeptide and tripeptide murein units (uncrosslinked, middle of chain) → D-Alanine + Two linked disacharide tripeptide murein units (uncrosslinked, middle of chain) in the periplasm. Murein L,D-carboxypeptidase (murein4p3p) (periplasm) (EC 3.4.17.13), encoded by k141_265_36. MetaNetX MNXR143240.
- H2O + Two linked disacharide pentapeptide murein units (uncrosslinked, middle of chain) → D-Alanyl-D-alanine + Two linked disacharide pentapeptide and tripeptide murein units (uncrosslinked, middle of chain) in the periplasm. Murein L,D-carboxypeptidase (murein5p5p) (periplasm) (EC 3.4.17.13), encoded by k141_265_36. MetaNetX MNXR143239.
- H2O + Two linked disacharide pentapeptide and tripeptide murein units (uncrosslinked, middle of chain) → D-Alanine + Two linked disacharide tetrapeptide and tripeptide murein units (uncrosslinked, middle of chain) in the periplasm. Murein D,D-carboxypeptidase (murein5p3p) (periplasm) (EC 3.4.16.4), encoded by k141_224_55. MetaNetX MNXR143209.
- Two linked disacharide pentapeptide murein units (uncrosslinked, middle of chain) [periplasm] + Undecaprenyl-diphospho-N-acetylmuramoyl-(N-acetylglucosamine)-L-ala-D-glu-meso-2,6-diaminopimeloyl-D-ala-D-ala [cytosol] → H+ [cytosol] + Three linked disacharide pentapeptide murein units (uncrosslinked, middle of chain) [periplasm] + Undecaprenyl diphosphate [cytosol]. Murein polymerizing transglycosylase 2 (three linked units), encoded by k141_243_10 or k141_311_16 or k141_346_11 or k141_92_25 or k141_97_232 or (k141_311_16 and k141_346_11) or (k141_311_16 and k141_92_25) or (k141_311_16 and k141_97_232). MetaNetX MNXR143250.
- Three linked disacharide pentapeptide murein units (uncrosslinked, middle of chain) → 2 D-Alanine + Three disacharide linked murein units (pentapeptide crosslinked tetrapeptide (A2pm->D-ala) tetrapeptide corsslinked tetrapeptide (A2pm->D-ala)) (middle of chain) in the periplasm. Murein crosslinking transpeptidase 1A:(A2pm->D-ala) (periplasm), encoded by k141_346_11 or k141_35_1 or k141_384_57 or k141_97_232. MetaNetX MNXR143205.
- H2O + Three disacharide linked murein units (pentapeptide crosslinked tetrapeptide (A2pm->D-ala) tetrapeptide corsslinked tetrapeptide (A2pm->D-ala)) (middle of chain) → D-Alanine + Three disacharide linked murein units (tetrapeptide crosslinked tetrapeptide (A2pm->D-ala) & tetrapeptide corsslinked tetrapeptide (A2pm->D-ala)) (middle of chain) in the periplasm. Murein D,D-carboxypeptidase (murein5px4px4p) (periplasm) (EC 3.4.16.4), encoded by k141_224_55. MetaNetX MNXR143207.

Genes: k141_346_11, k141_35_1, k141_384_57, k141_97_232, k141_265_36, k141_224_55, k141_311_16, k141_92_25, k141_243_10

Subsystem: Murein Biosynthesis